Achromobacter xylosoxidans GCA_010815595.1 (cristalzucsd/Achromobacter_xylosoxidans): genome-scale metabolic model of Achromobacter xylosoxidans
File GCA_010815595.mat in the GitHub repository cristalzucsd/Achromobacter_xylosoxidans.

The model has 2108 reactions, 1762 metabolites and 1159 genes. Metabolites by compartment: cytoplasm 1010, periplasm 390, extracellular 362.
The model file names no subsystems; reactions are grouped by the subsystem or pathway that their identifiers have in BiGG, VMH, KEGG or MetaCyc, so a group may be only a fragment of its pathway.

Subsystems (reactions, genes):
- Exchange and demand reactions: 356, 0
- Transport, Inner Membrane: 256, 210
- Cofactor and Prosthetic Group Biosynthesis: 187, 150
- Alternate Carbon Metabolism: 169, 149
- Glycerophospholipid metabolism: 159, 31
- Nucleotide Salvage Pathway: 125, 57
- Cell Envelope Biosynthesis: 113, 65
- Transport, Outer Membrane Porin: 92, 37
- Inorganic Ion Transport and Metabolism: 76, 56
- Membrane Lipid Metabolism: 43, 41
- Lipopolysaccharide Biosynthesis / Recycling: 41, 34
- Transport: 40, 3
- Arginine and proline metabolism: 35, 32
- Murein Recycling: 29, 23
- Oxidative Phosphorylation: 28, 70
- Purine and Pyrimidine Biosynthesis: 27, 21
- Transport, Outer Membrane: 27, 13
- Tyrosine, Tryptophan, and Phenylalanine Metabolism: 22, 39
- Glycolysis / Gluconeogenesis: 19, 24
- Threonine and Lysine Metabolism: 19, 23
- Reactions with no subsystem: 19, 9
- Glycine and Serine Metabolism: 18, 31
- Methionine Metabolism: 18, 20
- Nitrogen metabolism: 17, 19
- Valine, leucine, and isoleucine metabolism: 16, 21
- Histidine metabolism: 14, 18
- Murein Biosynthesis: 14, 11
- Cysteine Metabolism: 13, 31
- Pentose phosphate pathway: 11, 11
- Pyruvate metabolism: 10, 14
- Citric Acid Cycle: 9, 21
- Alanine and Aspartate Metabolism: 9, 8
- Anaplerotic Reactions: 8, 11
- Folate Metabolism: 8, 18
- Metabolite Repair: 8, 2
- Methylglyoxal Metabolism: 6, 8
- Glutamate metabolism: 6, 12
- Intracellular demand: 6, 0
- Glyoxylate Metabolism: 5, 5
- Tyrosine metabolism: 4, 4
- Amino Acid Metabolism: 4, 0
- Valine, leucine and isoleucine degradation: 3, 7
- ROS Detoxification: 2, 6
- Alternate Carbon: 2, 1
- Biomass and maintenance functions: 2, 2
- Butanoate metabolism: 1, 2
- Nucleotides and nucleic acids: 1, 1
- Other Amino Acid Metabolism: 1, 3
- Selenoamino acid metabolism: 1, 1
- Cofactor and Prosthetic Group Metabolism: 1, 7
- Iron uptake and metabolism: 1, 1
- Benzoate degradation: 1, 10
- Glutathione metabolism: 1, 1
- Terpenoid backbone biosynthesis: 1, 1
- Glycine, serine and threonine metabolism: 1, 1
- Alternate Carbon and Nitrogen source, Amines and Polyamines Metabolism: 1, 1
- Sulfite metabolism: 1, 2
- Riboflavin metabolism: 1, 1

Biomass reaction E. coli biomass objective function (iML1515) - core - with 75.37 GAM estimate: 0.000714625 10-Formyltetrahydrofolate [cytoplasm] + 0.000714625 Pyridoxal 5'-phosphate [cytoplasm] + 0.000492846 Two disacharide linked murein units, tripeptide crosslinked tetrapeptide (A2pm->D-ala) (middle of chain) [periplasm] + 0.192098 L-Threonine [cytoplasm] + 0.000714625 Reduced glutathione [cytoplasm] + 0.000714625 Thiamine diphosphate [cytoplasm] + 0.000255337 Nickel [cytoplasm] + 0.000546247 Manganese [cytoplasm] + 2.24322e-05 Molybdopterin guanine dinucleotide [cytoplasm] + 0.000714625 Siroheme [cytoplasm] + 0.279582 L-Serine [cytoplasm] + 0.176177 CTP [cytoplasm] + 0.000894083 Acetyl-CoA [cytoplasm] + 0.237993 L-Arginine [cytoplasm] + 0.315858 L-Aspartate [cytoplasm] + 0.00109567 Two linked disacharide tripeptide murein units (uncrosslinked, middle of chain) [periplasm] + 0.000714625 5-Methyltetrahydrofolate [cytoplasm] + 0.00586762 Nicotinamide adenine dinucleotide [cytoplasm] + 0.00685773 Magnesium [cytoplasm] + 0.438244 L-Methionine [cytoplasm] + 0.010287 Ammonium [cytoplasm] + 0.000714625 Chorismate [cytoplasm] + 0.000269566 Zinc [cytoplasm] + 0.000714625 Ubiquinol-8 [cytoplasm] + 0.550902 L-Tyrosine [cytoplasm] + 0.0116256 L-Cysteine [cytoplasm] + 0.000714625 S-Adenosyl-L-methionine [cytoplasm] + 0.280834 L-Tryptophan [cytoplasm] + 0.111063 L-Lysine [cytoplasm] + 75.4606 ATP [cytoplasm] + 0.000714625 5,6,7,8-Tetrahydrofolate [cytoplasm] + 0.0197853 DTTP [cytoplasm] + 0.126409 Phosphatidylethanolamine (dihexadecanoyl, n-C16:0) [periplasm] + 0.0303372 Phosphatidylglycerol (dihexadecanoyl, n-C16:0) [periplasm] + 0.302691 Glycogen [cytoplasm] + 0.0417704 DCTP [cytoplasm] + 0.00842653 Cardiolipin (tetrahexadecanoyl, n-C16:0) [periplasm] + 0.000282021 Cardiolipin (tetraoctadec-11-enoyl, n-C18:1) [periplasm] + 0.00423127 Phosphatidylethanolamine (dioctadec-11-enoyl, n-C18:1) [periplasm] + 1.97629e-05 Co2+ [cytoplasm] + 0.0834495 UTP [cytoplasm] + 0.154303 Potassium [cytoplasm] + 0.00530832 Fe2+ [cytoplasm] + 0.0197611 DATP [cytoplasm] + 0.00143246 Nicotinamide adenine dinucleotide phosphate [cytoplasm] + 0.169985 L-Glutamate [cytoplasm] + 0.385286 L-Isoleucine [cytoplasm] + 0.000714625 Heme O [cytoplasm] + 0.00438347 Two linked disacharide tetrapeptide murein units (uncrosslinked, middle of chain) [periplasm] + 0.0839953 L-Glutamine [cytoplasm] + 0.00101551 Phosphatidylglycerol (dioctadec-11-enoyl, n-C18:1) [periplasm] + 0.00617235 Iron (Fe3+) [cytoplasm] + 2.24322e-05 Molybdopterin cytosine dinucleotide [cytoplasm] + 0.166992 L-Alanine [cytoplasm] + 0.537977 L-Phenylalanine [cytoplasm] + 0.000714625 5,10-Methylenetetrahydrofolate [cytoplasm] + 0.000560476 Copper [cytoplasm] + 0.000176253 Undecaprenyl diphosphate [cytoplasm] + 0.0152015 KDO(2)-lipid IV(A) [extracellular] + 70.457 H2O [cytoplasm] + 0.00411464 Calcium [cytoplasm] + 0.0813022 Glycine [cytoplasm] + 9.93425e-05 Malonyl CoA [cytoplasm] + 0.00443805 Two disacharide linked murein units, tetrapeptide corsslinked tetrapeptide (A2pm->D-ala) (middle of chain) [periplasm] + 0.00411464 Chloride [cytoplasm] + 0.00802618 Phosphatidylethanolamine (dihexadec-9enoyl, n-C16:1) [periplasm] + 0.00822014 L-Histidine [cytoplasm] + 2.05534e-05 [2Fe-2S] iron-sulfur cluster [cytoplasm] + 0.000714625 Riboflavin [cytoplasm] + 0.00192628 Phosphatidylglycerol (dihexadec-9-enoyl, n-C16:1) [periplasm] + 0.00342926 Sulfate [cytoplasm] + 0.106617 Putrescine [cytoplasm] + 0.17603 GTP [cytoplasm] + 6.4092e-06 Biotin [cytoplasm] + 0.000714625 Protoheme [cytoplasm] + 0.00107354 Nicotinamide adenine dinucleotide phosphate - reduced [cytoplasm] + 0.241178 L-Valine [cytoplasm] + 0.319096 L-Proline [cytoplasm] + 5.53361e-06 Molybdate [cytoplasm] + 0.000205534 [4Fe-4S] iron-sulfur cluster [cytoplasm] + 0.000144207 Nicotinamide adenine dinucleotide - reduced [cytoplasm] + 0.00184585 Coenzyme A [cytoplasm] + 0.192098 L-Asparagine [cytoplasm] + 0.315858 L-Leucine [cytoplasm] + 0.00054824 Three disacharide linked murein units (tetrapeptide crosslinked tetrapeptide (A2pm->D-ala) & tetrapeptide corsslinked tetrapeptide (A2pm->D-ala)) (middle of chain) [periplasm] + 0.0417354 DGTP [cytoplasm] + 0.000714625 Flavin adenine dinucleotide oxidized [cytoplasm] + 0.000314051 Succinyl-CoA [cytoplasm] + 0.000535079 Cardiolipin (tetrahexadec-9-enoyl, n-C16:1) [periplasm] => 75.3772 H+ [cytoplasm] + 75.3772 ADP [cytoplasm] + 75.3741 Phosphate [cytoplasm] + 0.642056 Diphosphate [cytoplasm]

Biomass reaction E. coli biomass objective function (iML1515) - WT - with 75.37 GAM estimate: 0.000223 10-Formyltetrahydrofolate [cytoplasm] + 0.000223 Pyridoxal 5'-phosphate [cytoplasm] + 0.000605 Two disacharide linked murein units, tripeptide crosslinked tetrapeptide (A2pm->D-ala) (middle of chain) [periplasm] + 0.246506 L-Threonine [cytoplasm] + 0.000223 Adenosylcobalamin [cytoplasm] + 0.000223 Reduced glutathione [cytoplasm] + 0.000223 Thiamine diphosphate [cytoplasm] + 0.000307 Nickel [cytoplasm] + 0.000658 Manganese [cytoplasm] + 7e-06 Molybdopterin guanine dinucleotide [cytoplasm] + 0.000223 Siroheme [cytoplasm] + 0.209684 L-Serine [cytoplasm] + 0.129799 CTP [cytoplasm] + 0.000279 Acetyl-CoA [cytoplasm] + 0.28742 L-Arginine [cytoplasm] + 0.234232 L-Aspartate [cytoplasm] + 0.001345 Two linked disacharide tripeptide murein units (uncrosslinked, middle of chain) [periplasm] + 0.000223 5-Methyltetrahydrofolate [cytoplasm] + 0.001787 Nicotinamide adenine dinucleotide [cytoplasm] + 0.008253 Magnesium [cytoplasm] + 0.149336 L-Methionine [cytoplasm] + 0.012379 Ammonium [cytoplasm] + 0.000223 Chorismate [cytoplasm] + 0.000324 Zinc [cytoplasm] + 0.000223 Ubiquinol-8 [cytoplasm] + 0.133993 L-Tyrosine [cytoplasm] + 0.088988 L-Cysteine [cytoplasm] + 0.000223 S-Adenosyl-L-methionine [cytoplasm] + 0.055234 L-Tryptophan [cytoplasm] + 0.333448 L-Lysine [cytoplasm] + 75.5522 ATP [cytoplasm] + 0.000223 5,6,7,8-Tetrahydrofolate [cytoplasm] + 0.024805 DTTP [cytoplasm] + 0.044164 Phosphatidylethanolamine (dihexadecanoyl, n-C16:0) [periplasm] + 0.010599 Phosphatidylglycerol (dihexadecanoyl, n-C16:0) [periplasm] + 0.154187 Glycogen [cytoplasm] + 0.025612 DCTP [cytoplasm] + 0.002944 Cardiolipin (tetrahexadecanoyl, n-C16:0) [periplasm] + 0.00118 Cardiolipin (tetraoctadec-11-enoyl, n-C18:1) [periplasm] + 0.008151 Core oligosaccharide lipid A [extracellular] + 0.017704 Phosphatidylethanolamine (dioctadec-11-enoyl, n-C18:1) [periplasm] + 2.4e-05 Co2+ [cytoplasm] + 0.140101 UTP [cytoplasm] + 0.18569 Potassium [cytoplasm] + 0.006388 Fe2+ [cytoplasm] + 0.024805 DATP [cytoplasm] + 0.000112 Nicotinamide adenine dinucleotide phosphate [cytoplasm] + 0.255712 L-Glutamate [cytoplasm] + 0.006744 Spermidine [cytoplasm] + 0.282306 L-Isoleucine [cytoplasm] + 0.000223 Heme O [cytoplasm] + 0.005381 Two linked disacharide tetrapeptide murein units (uncrosslinked, middle of chain) [periplasm] + 0.255712 L-Glutamine [cytoplasm] + 0.004249 Phosphatidylglycerol (dioctadec-11-enoyl, n-C18:1) [periplasm] + 0.007428 Iron (Fe3+) [cytoplasm] + 7e-06 Molybdopterin cytosine dinucleotide [cytoplasm] + 0.499149 L-Alanine [cytoplasm] + 0.180021 L-Phenylalanine [cytoplasm] + 0.000223 5,10-Methylenetetrahydrofolate [cytoplasm] + 0.000223 2-Demethylmenaquinol 8 [cytoplasm] + 0.000674 Copper [cytoplasm] + 3e-06 Lipoate (protein bound) [cytoplasm] + 5.5e-05 Undecaprenyl diphosphate [cytoplasm] + 70.0288 H2O [cytoplasm] + 0.004952 Calcium [cytoplasm] + 0.595297 Glycine [cytoplasm] + 3.1e-05 Malonyl CoA [cytoplasm] + 0.005448 Two disacharide linked murein units, tetrapeptide corsslinked tetrapeptide (A2pm->D-ala) (middle of chain) [periplasm] + 0.000223 Menaquinol 8 [cytoplasm] + 0.004952 Chloride [cytoplasm] + 0.03435 Phosphatidylethanolamine (dihexadec-9enoyl, n-C16:1) [periplasm] + 0.092056 L-Histidine [cytoplasm] + 2.5e-05 [2Fe-2S] iron-sulfur cluster [cytoplasm] + 0.000223 Riboflavin [cytoplasm] + 0.008244 Phosphatidylglycerol (dihexadec-9-enoyl, n-C16:1) [periplasm] + 0.004126 Sulfate [cytoplasm] + 0.03327 Putrescine [cytoplasm] + 0.209121 GTP [cytoplasm] + 2e-06 Biotin [cytoplasm] + 0.000223 Protoheme [cytoplasm] + 0.000335 Nicotinamide adenine dinucleotide phosphate - reduced [cytoplasm] + 0.411184 L-Valine [cytoplasm] + 0.214798 L-Proline [cytoplasm] + 7e-06 Molybdate [cytoplasm] + 0.000248 [4Fe-4S] iron-sulfur cluster [cytoplasm] + 4.5e-05 Nicotinamide adenine dinucleotide - reduced [cytoplasm] + 0.000168 Coenzyme A [cytoplasm] + 0.234232 L-Asparagine [cytoplasm] + 0.437778 L-Leucine [cytoplasm] + 0.000223 Enterochelin [cytoplasm] + 0.000673 Three disacharide linked murein units (tetrapeptide crosslinked tetrapeptide (A2pm->D-ala) & tetrapeptide corsslinked tetrapeptide (A2pm->D-ala)) (middle of chain) [periplasm] + 0.025612 DGTP [cytoplasm] + 0.000223 Flavin adenine dinucleotide oxidized [cytoplasm] + 9.8e-05 Succinyl-CoA [cytoplasm] + 0.00229 Cardiolipin (tetrahexadec-9-enoyl, n-C16:1) [periplasm] => 75.3772 H+ [cytoplasm] + 75.3772 ADP [cytoplasm] + 75.3732 Phosphate [cytoplasm] + 0.749831 Diphosphate [cytoplasm]